Reactions with no subsystem in Komagataella phaffii GS115 (part 60 of 129)
Subsystem of modelPP_PHO (edkerk/pcSecYeastSpecies), a genome-scale metabolic model of Komagataella phaffii GS115. It holds 18092 reactions and 849 genes.

10169. MAN1PT2_no_1_fwd_complex_formation
   PAS_chr2-1_0093_folding => MAN1PT2_no_1_fwd_complex  (cytoplasm)

10170. MAN1PT2_no_1_rvs_complex_formation
   PAS_chr2-1_0093_folding => MAN1PT2_no_1_rvs_complex  (cytoplasm)

10171. MAN1PT2_no_2_fwd_complex_formation
   PAS_chr3_0870_folding => MAN1PT2_no_2_fwd_complex  (cytoplasm)

10172. MAN1PT2_no_2_rvs_complex_formation
   PAS_chr3_0870_folding => MAN1PT2_no_2_rvs_complex  (cytoplasm)

10173. MCITD_no_1_fwd_complex_formation
   PAS_chr3_0510_folding => MCITD_no_1_fwd_complex  (cytoplasm)

10174. MI13PP_no_1_fwd_complex_formation
   PAS_chr3_0354_folding => MI13PP_no_1_fwd_complex  (cytoplasm)

10175. MI145P6Kc_no_1_fwd_complex_formation
   PAS_chr1-4_0293_folding => MI145P6Kc_no_1_fwd_complex  (cytoplasm)

10176. MI145PP_no_1_fwd_complex_formation
   PAS_chr2-1_0178_folding => MI145PP_no_1_fwd_complex  (cytoplasm)

10177. MI145PP_no_2_fwd_complex_formation
   PAS_chr2-1_0178_folding => MI145PP_no_2_fwd_complex  (cytoplasm)

10178. MI145PP_no_3_fwd_complex_formation
   PAS_chr2-1_0424_folding => MI145PP_no_3_fwd_complex  (cytoplasm)

10179. MI145PP_no_4_fwd_complex_formation
   PAS_chr3_0281_folding => MI145PP_no_4_fwd_complex  (cytoplasm)

10180. MI14PP_no_1_fwd_complex_formation
   PAS_chr2-1_0178_folding => MI14PP_no_1_fwd_complex  (cytoplasm)

10181. MI14PP_no_1_rvs_complex_formation
   PAS_chr2-1_0178_folding => MI14PP_no_1_rvs_complex  (cytoplasm)

10182. MI14PP_no_2_fwd_complex_formation
   PAS_chr2-1_0178_folding => MI14PP_no_2_fwd_complex  (cytoplasm)

10183. MI14PP_no_2_rvs_complex_formation
   PAS_chr2-1_0178_folding => MI14PP_no_2_rvs_complex  (cytoplasm)

10184. MI14PP_no_3_fwd_complex_formation
   PAS_chr2-1_0424_folding => MI14PP_no_3_fwd_complex  (cytoplasm)

10185. MI14PP_no_3_rvs_complex_formation
   PAS_chr2-1_0424_folding => MI14PP_no_3_rvs_complex  (cytoplasm)

10186. MI14PP_no_4_fwd_complex_formation
   PAS_chr3_0281_folding => MI14PP_no_4_fwd_complex  (cytoplasm)

10187. MI14PP_no_4_rvs_complex_formation
   PAS_chr3_0281_folding => MI14PP_no_4_rvs_complex  (cytoplasm)

10188. MI3PP_no_1_fwd_complex_formation
   PAS_chr4_0730_folding => MI3PP_no_1_fwd_complex  (cytoplasm)

10189. MI4PP_no_1_fwd_complex_formation
   PAS_chr2-1_0178_folding => MI4PP_no_1_fwd_complex  (cytoplasm)

10190. MI4PP_no_1_rvs_complex_formation
   PAS_chr2-1_0178_folding => MI4PP_no_1_rvs_complex  (cytoplasm)

10191. MI4PP_no_2_fwd_complex_formation
   PAS_chr2-1_0178_folding => MI4PP_no_2_fwd_complex  (cytoplasm)

10192. MI4PP_no_2_rvs_complex_formation
   PAS_chr2-1_0178_folding => MI4PP_no_2_rvs_complex  (cytoplasm)

10193. MI4PP_no_3_fwd_complex_formation
   PAS_chr2-1_0424_folding => MI4PP_no_3_fwd_complex  (cytoplasm)

10194. MI4PP_no_3_rvs_complex_formation
   PAS_chr2-1_0424_folding => MI4PP_no_3_rvs_complex  (cytoplasm)

10195. MMTSAO_no_1_fwd_complex_formation
   PAS_chr4_0470_folding => MMTSAO_no_1_fwd_complex  (cytoplasm)

10196. NICRNS_no_1_fwd_complex_formation
   PAS_chr4_0912_folding => NICRNS_no_1_fwd_complex  (cytoplasm)

10197. NODOx_no_1_fwd_complex_formation
   PAS_chr1-4_0188_folding => NODOx_no_1_fwd_complex  (cytoplasm)

10198. NODOx_no_1_rvs_complex_formation
   PAS_chr1-4_0188_folding => NODOx_no_1_rvs_complex  (cytoplasm)

10199. NTP1_no_1_fwd_complex_formation
   PAS_chr3_0342_folding => NTP1_no_1_fwd_complex  (cytoplasm)

10200. NTP1_no_2_fwd_complex_formation
   PAS_chr1-3_0195_folding => NTP1_no_2_fwd_complex  (cytoplasm)

10201. NTP1_no_8_fwd_complex_formation
   PAS_chr1-1_0299_folding => NTP1_no_8_fwd_complex  (cytoplasm)

10202. NTP1_no_11_fwd_complex_formation
   PAS_chr1-4_0519_folding => NTP1_no_11_fwd_complex  (cytoplasm)

10203. NTP1_no_12_fwd_complex_formation
   PAS_chr2-1_0011_folding => NTP1_no_12_fwd_complex  (cytoplasm)

10204. NTP1_no_16_fwd_complex_formation
   PAS_chr2-1_0710_folding => NTP1_no_16_fwd_complex  (cytoplasm)

10205. NTP1_no_18_fwd_complex_formation
   PAS_chr3_0342_folding => NTP1_no_18_fwd_complex  (cytoplasm)

10206. NTP1_no_19_fwd_complex_formation
   PAS_chr3_0731_folding => NTP1_no_19_fwd_complex  (cytoplasm)

10207. NTP1_no_20_fwd_complex_formation
   PAS_chr3_0881_folding => NTP1_no_20_fwd_complex  (cytoplasm)

10208. NTP1_no_21_fwd_complex_formation
   PAS_chr3_0918_folding => NTP1_no_21_fwd_complex  (cytoplasm)

10209. NTP1_no_22_fwd_complex_formation
   PAS_chr3_1006_folding => NTP1_no_22_fwd_complex  (cytoplasm)

10210. NTP1_no_23_fwd_complex_formation
   PAS_chr3_1091_folding => NTP1_no_23_fwd_complex  (cytoplasm)

10211. NTP1_no_24_fwd_complex_formation
   PAS_chr4_0736_folding + PAS_chr4_0731_folding + PAS_chr4_0226_folding + PAS_chr4_0300_folding + PAS_chr4_0387_folding => NTP1_no_24_fwd_complex  (cytoplasm)

10212. NTP1er_no_2_fwd_complex_formation
   PAS_chr3_0230_folding => NTP1er_no_2_fwd_complex  (cytoplasm)

10213. NTP3v_no_1_fwd_complex_formation
   PAS_chr1-4_0644_folding => NTP3v_no_1_fwd_complex  (cytoplasm)

10214. NTPP1_no_1_fwd_complex_formation
   PAS_chr3_1255_folding => NTPP1_no_1_fwd_complex  (cytoplasm)

10215. OPAHir_no_1_fwd_complex_formation
   PAS_chr2-2_0423_folding => OPAHir_no_1_fwd_complex  (cytoplasm)

10216. PIPLC_no_1_fwd_complex_formation
   PAS_chr4_0907_folding => PIPLC_no_1_fwd_complex  (cytoplasm)

10217. PPNCL3_no_1_fwd_complex_formation
   PAS_chr2-2_0204_folding => PPNCL3_no_1_fwd_complex  (cytoplasm)

10218. SBTPD_no_1_fwd_complex_formation
   PAS_chr1-1_0490_folding => SBTPD_no_1_fwd_complex  (cytoplasm)

10219. SBTPD_no_1_rvs_complex_formation
   PAS_chr1-1_0490_folding => SBTPD_no_1_rvs_complex  (cytoplasm)

10220. SPODM_no_1_fwd_complex_formation
   PAS_chr4_0786_folding => SPODM_no_1_fwd_complex  (cytoplasm)

10221. TRPS2_no_1_fwd_complex_formation
   PAS_chr3_0634_folding => TRPS2_no_1_fwd_complex  (cytoplasm)

10222. TRPS2_no_2_fwd_complex_formation
   PAS_chr2-1_0679_folding => TRPS2_no_2_fwd_complex  (cytoplasm)

10223. TRPS3r_no_1_fwd_complex_formation
   PAS_chr3_0634_folding => TRPS3r_no_1_fwd_complex  (cytoplasm)

10224. TRPS3r_no_1_rvs_complex_formation
   PAS_chr3_0634_folding => TRPS3r_no_1_rvs_complex  (cytoplasm)

10225. TRPS3r_no_2_fwd_complex_formation
   PAS_chr2-1_0679_folding => TRPS3r_no_2_fwd_complex  (cytoplasm)

10226. TRPS3r_no_2_rvs_complex_formation
   PAS_chr2-1_0679_folding => TRPS3r_no_2_rvs_complex  (cytoplasm)

10227. VPAMT_no_1_fwd_complex_formation
   PAS_chr1-4_0579_folding => VPAMT_no_1_fwd_complex  (cytoplasm)

10228. VPAMT_no_1_rvs_complex_formation
   PAS_chr1-4_0579_folding => VPAMT_no_1_rvs_complex  (cytoplasm)

10229. XAND_no_1_fwd_complex_formation
   PAS_chr2-2_0112_folding => XAND_no_1_fwd_complex  (cytoplasm)

10230. XAO2_no_1_fwd_complex_formation
   PAS_chr2-2_0112_folding => XAO2_no_1_fwd_complex  (cytoplasm)

10231. ABTDG_no_1_fwd_complex_formation
   PAS_chr2-1_0775_folding => ABTDG_no_1_fwd_complex  (cytoplasm)

10232. GLNFRDOX_no_1_fwd_complex_formation
   PAS_chr3_1024_folding => GLNFRDOX_no_1_fwd_complex  (cytoplasm)

10233. ICLx_no_1_fwd_complex_formation
   PAS_chr1-4_0338_folding => ICLx_no_1_fwd_complex  (cytoplasm)

10234. CYSTH2SS_no_1_fwd_complex_formation
   PAS_chr2-2_0137_folding => CYSTH2SS_no_1_fwd_complex  (cytoplasm)

10235. FOLR_no_1_fwd_complex_formation
   PAS_chr1-4_0697_folding => FOLR_no_1_fwd_complex  (cytoplasm)

10236. E3MMALOR_no_1_fwd_complex_formation
   PAS_chr3_0039_folding => E3MMALOR_no_1_fwd_complex  (cytoplasm)

10237. HISTD_no_1_fwd_complex_formation
   PAS_chr1-4_0160_folding => HISTD_no_1_fwd_complex  (cytoplasm)

10238. PCH_no_1_fwd_complex_formation
   PAS_chr4_0700_folding => PCH_no_1_fwd_complex  (cytoplasm)

10239. PGH_no_1_fwd_complex_formation
   PAS_chr4_0700_folding => PGH_no_1_fwd_complex  (cytoplasm)

10240. PETH_no_1_fwd_complex_formation
   PAS_chr3_0646_folding => PETH_no_1_fwd_complex  (cytoplasm)

10241. PEH_no_1_fwd_complex_formation
   PAS_chr4_0700_folding => PEH_no_1_fwd_complex  (cytoplasm)

10242. FOLR2m_no_1_fwd_complex_formation
   PAS_chr1-4_0697_folding => FOLR2m_no_1_fwd_complex  (cytoplasm)

10243. FOLR2m_no_1_rvs_complex_formation
   PAS_chr1-4_0697_folding => FOLR2m_no_1_rvs_complex  (cytoplasm)

10244. NARGNHOX_no_1_fwd_complex_formation
   PAS_chr3_0366_folding => NARGNHOX_no_1_fwd_complex  (cytoplasm)

10245. ECOAH9p_no_1_fwd_complex_formation
   PAS_chr4_0338_folding => ECOAH9p_no_1_fwd_complex  (cytoplasm)

10246. ECOAH10p_no_1_fwd_complex_formation
   PAS_chr4_0338_folding => ECOAH10p_no_1_fwd_complex  (cytoplasm)

10247. ECOAH12p_no_1_fwd_complex_formation
   PAS_chr4_0338_folding => ECOAH12p_no_1_fwd_complex  (cytoplasm)

10248. SBTK6_no_1_fwd_complex_formation
   PAS_chr3_1192_folding => SBTK6_no_1_fwd_complex  (cytoplasm)

10249. SBTK6_no_2_fwd_complex_formation
   PAS_chr4_0624_folding => SBTK6_no_2_fwd_complex  (cytoplasm)

10250. SBTK6_no_3_fwd_complex_formation
   PAS_chr1-4_0447_folding => SBTK6_no_3_fwd_complex  (cytoplasm)

10251. SBTK6_no_4_fwd_complex_formation
   PAS_chr1-4_0561_folding => SBTK6_no_4_fwd_complex  (cytoplasm)

10252. HISTD1_no_1_fwd_complex_formation
   PAS_chr1-4_0160_folding => HISTD1_no_1_fwd_complex  (cytoplasm)

10253. RNAUUM_no_1_fwd_complex_formation
   PAS_chr2-1_0777_folding => RNAUUM_no_1_fwd_complex  (cytoplasm)

10254. RNAUUM_no_1_rvs_complex_formation
   PAS_chr2-1_0777_folding => RNAUUM_no_1_rvs_complex  (cytoplasm)

10255. TRNAPSURI_no_3_fwd_complex_formation
   PAS_chr2-1_0067_folding => TRNAPSURI_no_3_fwd_complex  (cytoplasm)

10256. TRNAPSURI_no_3_rvs_complex_formation
   PAS_chr2-1_0067_folding => TRNAPSURI_no_3_rvs_complex  (cytoplasm)

10257. TRNAPSURIm_no_1_fwd_complex_formation
   PAS_chr2-1_0777_folding => TRNAPSURIm_no_1_fwd_complex  (cytoplasm)

10258. TRNAPSURIm_no_1_rvs_complex_formation
   PAS_chr2-1_0777_folding => TRNAPSURIm_no_1_rvs_complex  (cytoplasm)

10259. 4NPHPP_no_1_fwd_complex_formation
   PAS_chr2-2_0034_folding => 4NPHPP_no_1_fwd_complex  (cytoplasm)

10260. ARDENDR_no_1_fwd_complex_formation
   PAS_chr3_0014_folding => ARDENDR_no_1_fwd_complex  (cytoplasm)

10261. ARDENDR_no_2_fwd_complex_formation
   PAS_chr3_0446_folding => ARDENDR_no_2_fwd_complex  (cytoplasm)

10262. ARDENDR_no_3_fwd_complex_formation
   PAS_chr3_0447_folding => ARDENDR_no_3_fwd_complex  (cytoplasm)

10263. ARDENDR_no_4_fwd_complex_formation
   PAS_chr3_0448_folding => ARDENDR_no_4_fwd_complex  (cytoplasm)

10264. ARDENDR_no_5_fwd_complex_formation
   PAS_chr3_0449_folding => ARDENDR_no_5_fwd_complex  (cytoplasm)

10265. ARDENDR_no_6_fwd_complex_formation
   PAS_chr4_0336_folding => ARDENDR_no_6_fwd_complex  (cytoplasm)

10266. ARGTRNATR_no_1_fwd_complex_formation
   PAS_chr4_0401_folding => ARGTRNATR_no_1_fwd_complex  (cytoplasm)

10267. 4HTHBDH_no_1_fwd_complex_formation
   PAS_chr1-4_0110_folding => 4HTHBDH_no_1_fwd_complex  (cytoplasm)

10268. 4HTHBDH_no_1_rvs_complex_formation
   PAS_chr1-4_0110_folding => 4HTHBDH_no_1_rvs_complex  (cytoplasm)

10269. UPPDC2_no_1_fwd_complex_formation
   PAS_chr3_0954_folding => UPPDC2_no_1_fwd_complex  (cytoplasm)

10270. BTNAPOCL_no_1_fwd_complex_formation
   PAS_chr3_0569_folding => BTNAPOCL_no_1_fwd_complex  (cytoplasm)

10271. DHDPP_no_1_fwd_complex_formation
   PAS_chr4_0818_folding => DHDPP_no_1_fwd_complex  (cytoplasm)

10272. DHDPP_no_2_fwd_complex_formation
   PAS_chr1-1_0424_folding => DHDPP_no_2_fwd_complex  (cytoplasm)

10273. 5HIURATEH_no_1_fwd_complex_formation
   PAS_chr1-4_0329_folding => 5HIURATEH_no_1_fwd_complex  (cytoplasm)

10274. MI3PS_no_1_fwd_complex_formation
   PAS_chr2-2_0113_folding => MI3PS_no_1_fwd_complex  (cytoplasm)

10275. DKMPPDb_no_1_fwd_complex_formation
   PAS_chr2-1_0422_folding => DKMPPDb_no_1_fwd_complex  (cytoplasm)

10276. DKMPPDa_no_1_fwd_complex_formation
   PAS_chr2-2_0446_folding => DKMPPDa_no_1_fwd_complex  (cytoplasm)

10277. SERSECTRSm_no_1_fwd_complex_formation
   PAS_chr1-4_0463_folding => SERSECTRSm_no_1_fwd_complex  (cytoplasm)

10278. APCADVS_no_1_fwd_complex_formation
   PAS_chr2-1_0885_folding => APCADVS_no_1_fwd_complex  (cytoplasm)

10279. SLD_no_1_fwd_complex_formation
   PAS_chr2-1_0360_folding => SLD_no_1_fwd_complex  (cytoplasm)

10280. SLD_no_1_rvs_complex_formation
   PAS_chr2-1_0360_folding => SLD_no_1_rvs_complex  (cytoplasm)

10281. 16MANASE_no_1_fwd_complex_formation
   PAS_chr4_0790_folding => 16MANASE_no_1_fwd_complex  (cytoplasm)

10282. 16MANASE_no_1_rvs_complex_formation
   PAS_chr4_0790_folding => 16MANASE_no_1_rvs_complex  (cytoplasm)

10283. 34HPPOR_no_1_fwd_complex_formation
   PAS_chr4_0335_folding => 34HPPOR_no_1_fwd_complex  (cytoplasm)

10284. FLDO_no_1_fwd_complex_formation
   PAS_chr3_0377_folding => FLDO_no_1_fwd_complex  (cytoplasm)

10285. FLDO_no_2_fwd_complex_formation
   PAS_chr1-4_0139_folding => FLDO_no_2_fwd_complex  (cytoplasm)

10286. FTHFCLm_no_1_fwd_complex_formation
   PAS_chr4_0247_folding => FTHFCLm_no_1_fwd_complex  (cytoplasm)

10287. NTP3_no_1_fwd_complex_formation
   PAS_chr1-4_0015_folding => NTP3_no_1_fwd_complex  (cytoplasm)

10288. RNA_no_3_fwd_complex_formation
   PAS_chr2-1_0223_folding => RNA_no_3_fwd_complex  (cytoplasm)

10289. RNA_no_5_fwd_complex_formation
   PAS_chr2-2_0309_folding => RNA_no_5_fwd_complex  (cytoplasm)

10290. RNA_no_11_fwd_complex_formation
   PAS_chr4_0344_folding => RNA_no_11_fwd_complex  (cytoplasm)

10291. ACACT9p_no_1_fwd_complex_formation
   PAS_chr2-2_0267_folding => ACACT9p_no_1_fwd_complex  (cytoplasm)

10292. ACACT9p_no_3_fwd_complex_formation
   PAS_chr1-3_0016_folding => ACACT9p_no_3_fwd_complex  (cytoplasm)

10293. LGTHL_no_1_fwd_complex_formation
   PAS_chr4_0842_folding => LGTHL_no_1_fwd_complex  (cytoplasm)

10294. PDE1_no_2_fwd_complex_formation
   PAS_chr1-4_0566_folding => PDE1_no_2_fwd_complex  (cytoplasm)

10295. 13BGH_no_1_fwd_complex_formation
   PAS_chr1-4_0082_folding => 13BGH_no_1_fwd_complex  (cytoplasm)

10296. 3HAO_no_1_fwd_complex_formation
   PAS_chr2-2_0311_folding => 3HAO_no_1_fwd_complex  (cytoplasm)

10297. AATA_no_1_fwd_complex_formation
   PAS_chr1-4_0608_folding => AATA_no_1_fwd_complex  (cytoplasm)

10298. AATA_no_1_rvs_complex_formation
   PAS_chr1-4_0608_folding => AATA_no_1_rvs_complex  (cytoplasm)

10299. ABTA_no_1_fwd_complex_formation
   PAS_chr4_0677_folding => ABTA_no_1_fwd_complex  (cytoplasm)

10300. ABTA_no_2_fwd_complex_formation
   PAS_chr2-1_0107_folding => ABTA_no_2_fwd_complex  (cytoplasm)

10301. ABUTDm_no_2_fwd_complex_formation
   PAS_chr3_0987_folding => ABUTDm_no_2_fwd_complex  (cytoplasm)

10302. ABUTDm_no_3_fwd_complex_formation
   PAS_chr4_0043_folding => ABUTDm_no_3_fwd_complex  (cytoplasm)

10303. ABUTDm_no_4_fwd_complex_formation
   PAS_chr4_0470_folding => ABUTDm_no_4_fwd_complex  (cytoplasm)

10304. ACACT4p_no_1_fwd_complex_formation
   PAS_chr2-2_0267_folding => ACACT4p_no_1_fwd_complex  (cytoplasm)

10305. ACACT4p_no_3_fwd_complex_formation
   PAS_chr1-3_0016_folding => ACACT4p_no_3_fwd_complex  (cytoplasm)

10306. ACACT5p_no_1_fwd_complex_formation
   PAS_chr2-2_0267_folding => ACACT5p_no_1_fwd_complex  (cytoplasm)

10307. ACACT5p_no_3_fwd_complex_formation
   PAS_chr1-3_0016_folding => ACACT5p_no_3_fwd_complex  (cytoplasm)

10308. ACACT6p_no_1_fwd_complex_formation
   PAS_chr2-2_0267_folding => ACACT6p_no_1_fwd_complex  (cytoplasm)

10309. ACACT6p_no_3_fwd_complex_formation
   PAS_chr1-3_0016_folding => ACACT6p_no_3_fwd_complex  (cytoplasm)

10310. ACACT7p_no_1_fwd_complex_formation
   PAS_chr2-2_0267_folding => ACACT7p_no_1_fwd_complex  (cytoplasm)

10311. ACACT7p_no_3_fwd_complex_formation
   PAS_chr1-3_0016_folding => ACACT7p_no_3_fwd_complex  (cytoplasm)

10312. ACACT8p_no_1_fwd_complex_formation
   PAS_chr2-2_0267_folding => ACACT8p_no_1_fwd_complex  (cytoplasm)

10313. ACACT8p_no_3_fwd_complex_formation
   PAS_chr1-3_0016_folding => ACACT8p_no_3_fwd_complex  (cytoplasm)

10314. ACCOACr_no_1_fwd_complex_formation
   PAS_chr1-4_0249_folding => ACCOACr_no_1_fwd_complex  (cytoplasm)

10315. ACCOACr_no_1_rvs_complex_formation
   PAS_chr1-4_0249_folding => ACCOACr_no_1_rvs_complex  (cytoplasm)

10316. ACGAM6PS_no_1_fwd_complex_formation
   PAS_chr4_0060_folding => ACGAM6PS_no_1_fwd_complex  (cytoplasm)

10317. ACGAM6PS_no_1_rvs_complex_formation
   PAS_chr4_0060_folding => ACGAM6PS_no_1_rvs_complex  (cytoplasm)

10318. ACOATAm_no_4_fwd_complex_formation
   PAS_chr2-1_0224_folding => ACOATAm_no_4_fwd_complex  (cytoplasm)

10319. ACOATAm_no_4_rvs_complex_formation
   PAS_chr2-1_0224_folding => ACOATAm_no_4_rvs_complex  (cytoplasm)

10320. ACS_no_1_fwd_complex_formation
   PAS_chr3_0403_folding => ACS_no_1_fwd_complex  (cytoplasm)

10321. ACS_no_2_fwd_complex_formation
   PAS_chr2-1_0767_folding => ACS_no_2_fwd_complex  (cytoplasm)

10322. ADCL_no_1_fwd_complex_formation
   PAS_chr4_0940_folding => ADCL_no_1_fwd_complex  (cytoplasm)

10323. ADCS_no_1_fwd_complex_formation
   PAS_chr2-2_0075_folding => ADCS_no_1_fwd_complex  (cytoplasm)

10324. ADMDC_no_1_fwd_complex_formation
   PAS_chr2-1_0202_folding => ADMDC_no_1_fwd_complex  (cytoplasm)

10325. ADNCYC_no_1_fwd_complex_formation
   PAS_chr1-4_0566_folding => ADNCYC_no_1_fwd_complex  (cytoplasm)

10326. ADNCYC_no_2_fwd_complex_formation
   PAS_chr4_0356_folding => ADNCYC_no_2_fwd_complex  (cytoplasm)

10327. ADNK1_no_1_fwd_complex_formation
   PAS_chr2-2_0162_folding => ADNK1_no_1_fwd_complex  (cytoplasm)

10328. ADPT_no_1_fwd_complex_formation
   PAS_chr3_1138_folding => ADPT_no_1_fwd_complex  (cytoplasm)

10329. ADSK_no_1_fwd_complex_formation
   PAS_chr3_0667_folding => ADSK_no_1_fwd_complex  (cytoplasm)

10330. ADSL1r_no_1_fwd_complex_formation
   PAS_chr2-2_0329_folding => ADSL1r_no_1_fwd_complex  (cytoplasm)

10331. ADSL1r_no_1_rvs_complex_formation
   PAS_chr2-2_0329_folding => ADSL1r_no_1_rvs_complex  (cytoplasm)

10332. ADSL2r_no_1_fwd_complex_formation
   PAS_chr2-2_0329_folding => ADSL2r_no_1_fwd_complex  (cytoplasm)

10333. ADSL2r_no_1_rvs_complex_formation
   PAS_chr2-2_0329_folding => ADSL2r_no_1_rvs_complex  (cytoplasm)

10334. ADSS_no_1_fwd_complex_formation
   PAS_chr4_0613_folding => ADSS_no_1_fwd_complex  (cytoplasm)

10335. AHCi_no_1_fwd_complex_formation
   PAS_chr3_0890_folding => AHCi_no_1_fwd_complex  (cytoplasm)

10336. AICART_no_1_fwd_complex_formation
   PAS_chr2-1_0660_folding => AICART_no_1_fwd_complex  (cytoplasm)

10337. AICART_no_1_rvs_complex_formation
   PAS_chr2-1_0660_folding => AICART_no_1_rvs_complex  (cytoplasm)

10338. AIRCr_no_1_fwd_complex_formation
   PAS_chr3_0085_folding => AIRCr_no_1_fwd_complex  (cytoplasm)

10339. AIRCr_no_1_rvs_complex_formation
   PAS_chr3_0085_folding => AIRCr_no_1_rvs_complex  (cytoplasm)

10340. ALCD19y_no_1_fwd_complex_formation
   PAS_chr3_0744_folding => ALCD19y_no_1_fwd_complex  (cytoplasm)

10341. ALCD19y_no_2_fwd_complex_formation
   PAS_chr1-1_0360_folding => ALCD19y_no_2_fwd_complex  (cytoplasm)

10342. ALCD2x_no_1_fwd_complex_formation
   PAS_chr3_0006_folding => ALCD2x_no_1_fwd_complex  (cytoplasm)

10343. ALCD2x_no_1_rvs_complex_formation
   PAS_chr3_0006_folding => ALCD2x_no_1_rvs_complex  (cytoplasm)

10344. ALCD2x_no_2_fwd_complex_formation
   PAS_chr1-1_0357_folding => ALCD2x_no_2_fwd_complex  (cytoplasm)

10345. ALCD2x_no_2_rvs_complex_formation
   PAS_chr1-1_0357_folding => ALCD2x_no_2_rvs_complex  (cytoplasm)

10346. ALCD2x_no_3_fwd_complex_formation
   PAS_chr4_0576_folding => ALCD2x_no_3_fwd_complex  (cytoplasm)

10347. ALCD2x_no_3_rvs_complex_formation
   PAS_chr4_0576_folding => ALCD2x_no_3_rvs_complex  (cytoplasm)

10348. ALDD19x_no_1_fwd_complex_formation
   PAS_chr2-1_0453_folding => ALDD19x_no_1_fwd_complex  (cytoplasm)

10349. ALDD2xm_no_2_fwd_complex_formation
   PAS_chr3_0987_folding => ALDD2xm_no_2_fwd_complex  (cytoplasm)

10350. ALDD2xm_no_3_fwd_complex_formation
   PAS_chr4_0043_folding => ALDD2xm_no_3_fwd_complex  (cytoplasm)

10351. ALDD2xm_no_4_fwd_complex_formation
   PAS_chr4_0470_folding => ALDD2xm_no_4_fwd_complex  (cytoplasm)

10352. ALLTAHr_no_1_fwd_complex_formation
   PAS_chr2-1_0749_folding => ALLTAHr_no_1_fwd_complex  (cytoplasm)

10353. ALLTAHr_no_1_rvs_complex_formation
   PAS_chr2-1_0749_folding => ALLTAHr_no_1_rvs_complex  (cytoplasm)

10354. ALLTNr_no_1_fwd_complex_formation
   PAS_chr1-3_0023_folding => ALLTNr_no_1_fwd_complex  (cytoplasm)

10355. ALLTNr_no_1_rvs_complex_formation
   PAS_chr1-3_0023_folding => ALLTNr_no_1_rvs_complex  (cytoplasm)

10356. ALPHNH_no_1_fwd_complex_formation
   PAS_chr4_0173_folding => ALPHNH_no_1_fwd_complex  (cytoplasm)

10357. AMID3_no_1_fwd_complex_formation
   PAS_chr3_0283_folding => AMID3_no_1_fwd_complex  (cytoplasm)

10358. ANPRT_no_1_fwd_complex_formation
   PAS_chr4_0294_folding => ANPRT_no_1_fwd_complex  (cytoplasm)

10359. ANS_no_1_fwd_complex_formation
   PAS_chr3_0962_folding => ANS_no_1_fwd_complex  (cytoplasm)

10360. ANS_no_2_fwd_complex_formation
   PAS_chr2-1_0158_folding => ANS_no_2_fwd_complex  (cytoplasm)

10361. ANS_no_3_fwd_complex_formation
   PAS_chr2-2_0075_folding => ANS_no_3_fwd_complex  (cytoplasm)

10362. ARGN_no_1_fwd_complex_formation
   PAS_chr2-2_0288_folding => ARGN_no_1_fwd_complex  (cytoplasm)

10363. ARGN_no_2_fwd_complex_formation
   PAS_chr4_0684_folding => ARGN_no_2_fwd_complex  (cytoplasm)

10364. ARGSL_no_1_fwd_complex_formation
   PAS_chr1-1_0389_folding => ARGSL_no_1_fwd_complex  (cytoplasm)

10365. ARGSL_no_1_rvs_complex_formation
   PAS_chr1-1_0389_folding => ARGSL_no_1_rvs_complex  (cytoplasm)

10366. ARGSSr_no_1_fwd_complex_formation
   PAS_chr3_0216_folding => ARGSSr_no_1_fwd_complex  (cytoplasm)

10367. ARGSSr_no_1_rvs_complex_formation
   PAS_chr3_0216_folding => ARGSSr_no_1_rvs_complex  (cytoplasm)

10368. ARGTRS_no_1_fwd_complex_formation
   PAS_chr3_0166_folding => ARGTRS_no_1_fwd_complex  (cytoplasm)

10369. ARGTRSm_no_1_fwd_complex_formation
   PAS_chr3_0166_folding => ARGTRSm_no_1_fwd_complex  (cytoplasm)

10370. ASADi_no_1_fwd_complex_formation
   PAS_chr3_0471_folding => ASADi_no_1_fwd_complex  (cytoplasm)

10371. ASNN_no_1_fwd_complex_formation
   PAS_chr3_0591_folding => ASNN_no_1_fwd_complex  (cytoplasm)

10372. ASNS1_no_1_fwd_complex_formation
   PAS_chr3_0675_folding => ASNS1_no_1_fwd_complex  (cytoplasm)

10373. ASNS1_no_2_fwd_complex_formation
   PAS_chr3_0199_folding => ASNS1_no_2_fwd_complex  (cytoplasm)

10374. ASNTRS_no_1_fwd_complex_formation
   PAS_chr1-1_0390_folding => ASNTRS_no_1_fwd_complex  (cytoplasm)

10375. ASPCT_no_1_fwd_complex_formation
   PAS_chr2-2_0142_folding => ASPCT_no_1_fwd_complex  (cytoplasm)

10376. ASPKi_no_1_fwd_complex_formation
   PAS_chr4_0150_folding => ASPKi_no_1_fwd_complex  (cytoplasm)

10377. ASPTA_no_1_fwd_complex_formation
   PAS_chr4_0974_folding => ASPTA_no_1_fwd_complex  (cytoplasm)

10378. ASPTA_no_1_rvs_complex_formation
   PAS_chr4_0974_folding => ASPTA_no_1_rvs_complex  (cytoplasm)

10379. ASPTAp_no_1_fwd_complex_formation
   PAS_chr4_0974_folding => ASPTAp_no_1_fwd_complex  (cytoplasm)

10380. ASPTAp_no_1_rvs_complex_formation
   PAS_chr4_0974_folding => ASPTAp_no_1_rvs_complex  (cytoplasm)

10381. ASPTRS_no_1_fwd_complex_formation
   PAS_chr1-4_0095_folding => ASPTRS_no_1_fwd_complex  (cytoplasm)

10382. ATPATF1_no_1_fwd_complex_formation
   PAS_chr1-1_0323_folding => ATPATF1_no_1_fwd_complex  (cytoplasm)

10383. ATPPRT_no_1_fwd_complex_formation
   PAS_chr1-4_0234_folding => ATPPRT_no_1_fwd_complex  (cytoplasm)

10384. BACCL_no_1_fwd_complex_formation
   PAS_chr3_0569_folding => BACCL_no_1_fwd_complex  (cytoplasm)

10385. BPNT_no_1_fwd_complex_formation
   PAS_chr2-1_0547_folding => BPNT_no_1_fwd_complex  (cytoplasm)

10386. C3STDH1_no_1_fwd_complex_formation
   PAS_chr1-4_0604_folding => C3STDH1_no_1_fwd_complex  (cytoplasm)

10387. C3STKR1_no_1_fwd_complex_formation
   PAS_chr2-1_0628_folding => C3STKR1_no_1_fwd_complex  (cytoplasm)

10388. CBPS_no_2_fwd_complex_formation
   PAS_chr2-2_0142_folding => CBPS_no_2_fwd_complex  (cytoplasm)

10389. CHOLK_no_1_fwd_complex_formation
   PAS_chr1-4_0390_folding => CHOLK_no_1_fwd_complex  (cytoplasm)

10390. CHORM_no_1_fwd_complex_formation
   PAS_chr4_0437_folding => CHORM_no_1_fwd_complex  (cytoplasm)

10391. CHORM_no_2_fwd_complex_formation
   PAS_chr4_0050_folding => CHORM_no_2_fwd_complex  (cytoplasm)

10392. CHORS_no_1_fwd_complex_formation
   PAS_chr2-1_0637_folding => CHORS_no_1_fwd_complex  (cytoplasm)

10393. CHRPL_no_1_fwd_complex_formation
   PAS_chr2-2_0075_folding => CHRPL_no_1_fwd_complex  (cytoplasm)

10394. CHRPL_no_2_fwd_complex_formation
   PAS_chr3_0962_folding => CHRPL_no_2_fwd_complex  (cytoplasm)

10395. CPPPGO_no_1_fwd_complex_formation
   PAS_chr3_0943_folding => CPPPGO_no_1_fwd_complex  (cytoplasm)

10396. CSNATr_no_1_fwd_complex_formation
   PAS_chr1-4_0074_folding => CSNATr_no_1_fwd_complex  (cytoplasm)

10397. CSNATr_no_1_rvs_complex_formation
   PAS_chr1-4_0074_folding => CSNATr_no_1_rvs_complex  (cytoplasm)

10398. CSNATr_no_2_fwd_complex_formation
   PAS_chr3_0761_folding => CSNATr_no_2_fwd_complex  (cytoplasm)

10399. CSNATr_no_2_rvs_complex_formation
   PAS_chr3_0761_folding => CSNATr_no_2_rvs_complex  (cytoplasm)

10400. CSND_no_1_fwd_complex_formation
   PAS_chr2-1_0047_folding => CSND_no_1_fwd_complex  (cytoplasm)

10401. CYSTGL_no_1_fwd_complex_formation
   PAS_chr1-4_0489_folding => CYSTGL_no_1_fwd_complex  (cytoplasm)

10402. CYSTL_no_1_fwd_complex_formation
   PAS_chr2-1_0358_folding => CYSTL_no_1_fwd_complex  (cytoplasm)

10403. CYSTS_no_1_fwd_complex_formation
   PAS_chr2-2_0137_folding => CYSTS_no_1_fwd_complex  (cytoplasm)

10404. CYTD_no_1_fwd_complex_formation
   PAS_chr3_0726_folding => CYTD_no_1_fwd_complex  (cytoplasm)

10405. CYTDK2_no_1_fwd_complex_formation
   PAS_chr2-1_0770_folding => CYTDK2_no_1_fwd_complex  (cytoplasm)

10406. CYTK1_no_1_fwd_complex_formation
   PAS_chr2-1_0543_folding => CYTK1_no_1_fwd_complex  (cytoplasm)

10407. CYTK1_no_1_rvs_complex_formation
   PAS_chr2-1_0543_folding => CYTK1_no_1_rvs_complex  (cytoplasm)

10408. CYTK2_no_1_fwd_complex_formation
   PAS_chr2-1_0543_folding => CYTK2_no_1_fwd_complex  (cytoplasm)

10409. CYTK2_no_1_rvs_complex_formation
   PAS_chr2-1_0543_folding => CYTK2_no_1_rvs_complex  (cytoplasm)

10410. DADK_no_1_fwd_complex_formation
   PAS_chr3_0257_folding => DADK_no_1_fwd_complex  (cytoplasm)

10411. DADK_no_1_rvs_complex_formation
   PAS_chr3_0257_folding => DADK_no_1_rvs_complex  (cytoplasm)

10412. DAGPYP_PP_no_3_fwd_complex_formation
   PAS_chr3_0512_folding => DAGPYP_PP_no_3_fwd_complex  (cytoplasm)

10413. DAGPYPer_PP_no_2_fwd_complex_formation
   PAS_chr3_0512_folding => DAGPYPer_PP_no_2_fwd_complex  (cytoplasm)

10414. DB4PS_no_1_fwd_complex_formation
   PAS_chr3_0167_folding => DB4PS_no_1_fwd_complex  (cytoplasm)

10415. DDPA_no_1_fwd_complex_formation
   PAS_chr1-4_0218_folding => DDPA_no_1_fwd_complex  (cytoplasm)

10416. DDPA_no_2_fwd_complex_formation
   PAS_chr3_0936_folding => DDPA_no_2_fwd_complex  (cytoplasm)

10417. DDPA_no_3_fwd_complex_formation
   PAS_chr2-1_0473_folding => DDPA_no_3_fwd_complex  (cytoplasm)

10418. DGK1_no_1_fwd_complex_formation
   PAS_chr2-2_0219_folding => DGK1_no_1_fwd_complex  (cytoplasm)

10419. DGK1_no_1_rvs_complex_formation
   PAS_chr2-2_0219_folding => DGK1_no_1_rvs_complex  (cytoplasm)

10420. DHAK_no_1_fwd_complex_formation
   PAS_chr3_0841_folding => DHAK_no_1_fwd_complex  (cytoplasm)

10421. DHFRi_no_1_fwd_complex_formation
   PAS_chr1-4_0697_folding => DHFRi_no_1_fwd_complex  (cytoplasm)

10422. DHFS_no_1_fwd_complex_formation
   PAS_chr1-4_0009_folding => DHFS_no_1_fwd_complex  (cytoplasm)

10423. DHFS_no_2_fwd_complex_formation
   PAS_chr4_0196_folding => DHFS_no_2_fwd_complex  (cytoplasm)

10424. DHNPAm_no_1_fwd_complex_formation
   PAS_chr2-2_0302_folding => DHNPAm_no_1_fwd_complex  (cytoplasm)

10425. DHORTS_no_1_fwd_complex_formation
   PAS_chr2-2_0142_folding => DHORTS_no_1_fwd_complex  (cytoplasm)

10426. DHORTS_no_1_rvs_complex_formation
   PAS_chr2-2_0142_folding => DHORTS_no_1_rvs_complex  (cytoplasm)

10427. DHORTS_no_2_fwd_complex_formation
   PAS_chr2-1_0593_folding => DHORTS_no_2_fwd_complex  (cytoplasm)

10428. DHORTS_no_2_rvs_complex_formation
   PAS_chr2-1_0593_folding => DHORTS_no_2_rvs_complex  (cytoplasm)

10429. DHQS_no_1_fwd_complex_formation
   PAS_chr3_0506_folding => DHQS_no_1_fwd_complex  (cytoplasm)

10430. DHQTi_no_1_fwd_complex_formation
   PAS_chr3_0506_folding => DHQTi_no_1_fwd_complex  (cytoplasm)

10431. DIPS_no_1_fwd_complex_formation
   PAS_chr2-1_0577_folding => DIPS_no_1_fwd_complex  (cytoplasm)

10432. DMATT_no_1_fwd_complex_formation
   PAS_chr1-4_0314_folding => DMATT_no_1_fwd_complex  (cytoplasm)

10433. DMATT_no_2_fwd_complex_formation
   PAS_chr3_1007_folding => DMATT_no_2_fwd_complex  (cytoplasm)

10434. DPMVD_no_1_fwd_complex_formation
   PAS_chr1-4_0003_folding => DPMVD_no_1_fwd_complex  (cytoplasm)

10435. DPR_no_1_fwd_complex_formation
   PAS_chr4_0968_folding => DPR_no_1_fwd_complex  (cytoplasm)

10436. DTMPK_no_1_fwd_complex_formation
   PAS_chr3_0262_folding => DTMPK_no_1_fwd_complex  (cytoplasm)

10437. DTMPK_no_1_rvs_complex_formation
   PAS_chr3_0262_folding => DTMPK_no_1_rvs_complex  (cytoplasm)

10438. DUTPDP_no_1_fwd_complex_formation
   PAS_chr3_1255_folding => DUTPDP_no_1_fwd_complex  (cytoplasm)

10439. DUTPDP_no_2_fwd_complex_formation
   PAS_chr2-1_0478_folding => DUTPDP_no_2_fwd_complex  (cytoplasm)

10440. ECOAH11p_no_2_fwd_complex_formation
   PAS_chr4_0338_folding => ECOAH11p_no_2_fwd_complex  (cytoplasm)

10441. ECOAH11p_no_2_rvs_complex_formation
   PAS_chr4_0338_folding => ECOAH11p_no_2_rvs_complex  (cytoplasm)

10442. ECOAH4p_no_2_fwd_complex_formation
   PAS_chr4_0338_folding => ECOAH4p_no_2_fwd_complex  (cytoplasm)

10443. ECOAH4p_no_2_rvs_complex_formation
   PAS_chr4_0338_folding => ECOAH4p_no_2_rvs_complex  (cytoplasm)

10444. ECOAH5p_no_2_fwd_complex_formation
   PAS_chr4_0338_folding => ECOAH5p_no_2_fwd_complex  (cytoplasm)

10445. ECOAH5p_no_2_rvs_complex_formation
   PAS_chr4_0338_folding => ECOAH5p_no_2_rvs_complex  (cytoplasm)

10446. ECOAH6p_no_2_fwd_complex_formation
   PAS_chr4_0338_folding => ECOAH6p_no_2_fwd_complex  (cytoplasm)

10447. ECOAH6p_no_2_rvs_complex_formation
   PAS_chr4_0338_folding => ECOAH6p_no_2_rvs_complex  (cytoplasm)

10448. ECOAH7p_no_2_fwd_complex_formation
   PAS_chr4_0338_folding => ECOAH7p_no_2_fwd_complex  (cytoplasm)

10449. ECOAH7p_no_2_rvs_complex_formation
   PAS_chr4_0338_folding => ECOAH7p_no_2_rvs_complex  (cytoplasm)

10450. ECOAH8p_no_2_fwd_complex_formation
   PAS_chr4_0338_folding => ECOAH8p_no_2_fwd_complex  (cytoplasm)

10451. ECOAH8p_no_2_rvs_complex_formation
   PAS_chr4_0338_folding => ECOAH8p_no_2_rvs_complex  (cytoplasm)

10452. EHGLAT_no_2_fwd_complex_formation
   PAS_chr4_0974_folding => EHGLAT_no_2_fwd_complex  (cytoplasm)

10453. ENO_no_1_fwd_complex_formation
   PAS_chr3_0082_folding => ENO_no_1_fwd_complex  (cytoplasm)

10454. ENO_no_1_rvs_complex_formation
   PAS_chr3_0082_folding => ENO_no_1_rvs_complex  (cytoplasm)

10455. ETHAK_no_1_fwd_complex_formation
   PAS_chr1-4_0390_folding => ETHAK_no_1_fwd_complex  (cytoplasm)

10456. FACOAL160_no_1_fwd_complex_formation
   PAS_chr2-1_0785_folding => FACOAL160_no_1_fwd_complex  (cytoplasm)

10457. FACOAL160_no_2_fwd_complex_formation
   PAS_chr4_0352_folding => FACOAL160_no_2_fwd_complex  (cytoplasm)

10458. FACOAL181_no_1_fwd_complex_formation
   PAS_chr2-1_0785_folding => FACOAL181_no_1_fwd_complex  (cytoplasm)

10459. FACOAL181_no_2_fwd_complex_formation
   PAS_chr4_0352_folding => FACOAL181_no_2_fwd_complex  (cytoplasm)

10460. FACOAL182_no_1_fwd_complex_formation
   PAS_chr2-1_0785_folding => FACOAL182_no_1_fwd_complex  (cytoplasm)

10461. FACOAL182_no_2_fwd_complex_formation
   PAS_chr4_0352_folding => FACOAL182_no_2_fwd_complex  (cytoplasm)

10462. FBP26_no_1_fwd_complex_formation
   PAS_chr2-1_0110_folding => FBP26_no_1_fwd_complex  (cytoplasm)

10463. FBP26_no_2_fwd_complex_formation
   PAS_chr2-1_0870_folding => FBP26_no_2_fwd_complex  (cytoplasm)

10464. FDH_no_1_fwd_complex_formation
   PAS_chr3_0932_folding => FDH_no_1_fwd_complex  (cytoplasm)

10465. FDH_no_2_fwd_complex_formation
   PAS_chr4_0593_folding => FDH_no_2_fwd_complex  (cytoplasm)

10466. FMNAT_no_1_fwd_complex_formation
   PAS_chr1-3_0240_folding => FMNAT_no_1_fwd_complex  (cytoplasm)

10467. FRTT_no_1_fwd_complex_formation
   PAS_chr3_1007_folding => FRTT_no_1_fwd_complex  (cytoplasm)

10468. FTHFCL_no_1_fwd_complex_formation
   PAS_chr4_0247_folding => FTHFCL_no_1_fwd_complex  (cytoplasm)

10469. G3PT_no_1_fwd_complex_formation
   PAS_chr2-1_0016_folding => G3PT_no_1_fwd_complex  (cytoplasm)

10470. G5SD_no_1_fwd_complex_formation
   PAS_chr4_0665_folding => G5SD_no_1_fwd_complex  (cytoplasm)

10471. G6PDH2_no_1_fwd_complex_formation
   PAS_chr2-1_0308_folding => G6PDH2_no_1_fwd_complex  (cytoplasm)

10472. GALU_no_1_fwd_complex_formation
   PAS_chr1-3_0122_folding => GALU_no_1_fwd_complex  (cytoplasm)

10473. GALU_no_1_rvs_complex_formation
   PAS_chr1-3_0122_folding => GALU_no_1_rvs_complex  (cytoplasm)

10474. GAPD_no_1_fwd_complex_formation
   PAS_chr2-1_0437_folding => GAPD_no_1_fwd_complex  (cytoplasm)

10475. GAPD_no_1_rvs_complex_formation
   PAS_chr2-1_0437_folding => GAPD_no_1_rvs_complex  (cytoplasm)

10476. GARFTi_no_1_fwd_complex_formation
   PAS_chr2-1_0121_folding => GARFTi_no_1_fwd_complex  (cytoplasm)

10477. GF6PTA_no_1_fwd_complex_formation
   PAS_chr2-1_0626_folding => GF6PTA_no_1_fwd_complex  (cytoplasm)

10478. GHMT2r_no_1_fwd_complex_formation
   PAS_chr4_0415_folding => GHMT2r_no_1_fwd_complex  (cytoplasm)

10479. GHMT2r_no_1_rvs_complex_formation
   PAS_chr4_0415_folding => GHMT2r_no_1_rvs_complex  (cytoplasm)

10480. GK1_no_1_fwd_complex_formation
   PAS_chr2-2_0219_folding => GK1_no_1_fwd_complex  (cytoplasm)

10481. GK1_no_1_rvs_complex_formation
   PAS_chr2-2_0219_folding => GK1_no_1_rvs_complex  (cytoplasm)

10482. GLCGSD_no_2_fwd_complex_formation
   PAS_chr2-2_0437_folding => GLCGSD_no_2_fwd_complex  (cytoplasm)

10483. GLCP_no_1_fwd_complex_formation
   PAS_chr2-1_0173_folding => GLCP_no_1_fwd_complex  (cytoplasm)

10484. GLCS2_no_1_fwd_complex_formation
   PAS_chr4_0847_folding => GLCS2_no_1_fwd_complex  (cytoplasm)

10485. GLCS2_no_2_fwd_complex_formation
   PAS_chr3_0781_folding => GLCS2_no_2_fwd_complex  (cytoplasm)

10486. GLNS_no_1_fwd_complex_formation
   PAS_chr4_0785_folding => GLNS_no_1_fwd_complex  (cytoplasm)

10487. GLNTRS_no_1_fwd_complex_formation
   PAS_chr3_0285_folding => GLNTRS_no_1_fwd_complex  (cytoplasm)

10488. GLPT_no_1_fwd_complex_formation
   PAS_chr3_1025_folding => GLPT_no_1_fwd_complex  (cytoplasm)

10489. GLU5K_no_1_fwd_complex_formation
   PAS_chr3_0294_folding => GLU5K_no_1_fwd_complex  (cytoplasm)

10490. GLUDC_no_1_fwd_complex_formation
   PAS_chr3_0965_folding => GLUDC_no_1_fwd_complex  (cytoplasm)

10491. GLUDC_no_2_fwd_complex_formation
   PAS_chr2-1_0343_folding => GLUDC_no_2_fwd_complex  (cytoplasm)

10492. GLUDxi_no_1_fwd_complex_formation
   PAS_chr2-1_0311_folding => GLUDxi_no_1_fwd_complex  (cytoplasm)

10493. GLUPRT_no_1_fwd_complex_formation
   PAS_chr1-1_0430_folding => GLUPRT_no_1_fwd_complex  (cytoplasm)

10494. GLUSx_no_1_fwd_complex_formation
   PAS_chr3_1024_folding => GLUSx_no_1_fwd_complex  (cytoplasm)

10495. GLUTRS_no_1_fwd_complex_formation
   PAS_chr1-4_0598_folding => GLUTRS_no_1_fwd_complex  (cytoplasm)

10496. GLYK_no_1_fwd_complex_formation
   PAS_chr4_0783_folding => GLYK_no_1_fwd_complex  (cytoplasm)

10497. GLYOX_no_1_fwd_complex_formation
   PAS_chr3_0783_folding => GLYOX_no_1_fwd_complex  (cytoplasm)

10498. GLYTRS_no_1_fwd_complex_formation
   PAS_chr3_0376_folding => GLYTRS_no_1_fwd_complex  (cytoplasm)

10499. GMPS2_no_1_fwd_complex_formation
   PAS_chr1-3_0191_folding => GMPS2_no_1_fwd_complex  (cytoplasm)

10500. GND_no_1_fwd_complex_formation
   PAS_chr3_0277_folding => GND_no_1_fwd_complex  (cytoplasm)

10501. GPDDA1_no_1_fwd_complex_formation
   PAS_chr2-2_0314_folding => GPDDA1_no_1_fwd_complex  (cytoplasm)

10502. GRTT_no_1_fwd_complex_formation
   PAS_chr1-4_0314_folding => GRTT_no_1_fwd_complex  (cytoplasm)

10503. GRTT_no_2_fwd_complex_formation
   PAS_chr3_1007_folding => GRTT_no_2_fwd_complex  (cytoplasm)

10504. GTHO_no_1_fwd_complex_formation
   PAS_chr2-1_0060_folding => GTHO_no_1_fwd_complex  (cytoplasm)

10505. GTHPm_no_2_fwd_complex_formation
   PAS_chr2-2_0382_folding => GTHPm_no_2_fwd_complex  (cytoplasm)

10506. GTHS_no_1_fwd_complex_formation
   PAS_chr1-4_0496_folding => GTHS_no_1_fwd_complex  (cytoplasm)

10507. GTPCII_no_1_fwd_complex_formation
   PAS_chr2-1_0736_folding => GTPCII_no_1_fwd_complex  (cytoplasm)

10508. GTPH1_no_2_fwd_complex_formation
   PAS_chr3_1255_folding => GTPH1_no_2_fwd_complex  (cytoplasm)

10509. GUAD_no_1_fwd_complex_formation
   PAS_chr1-4_0524_folding => GUAD_no_1_fwd_complex  (cytoplasm)

10510. GUAPRT_no_1_fwd_complex_formation
   PAS_chr3_0887_folding => GUAPRT_no_1_fwd_complex  (cytoplasm)

10511. HACD10p_no_2_fwd_complex_formation
   PAS_chr4_0988_folding => HACD10p_no_2_fwd_complex  (cytoplasm)

10512. HACD10p_no_2_rvs_complex_formation
   PAS_chr4_0988_folding => HACD10p_no_2_rvs_complex  (cytoplasm)

10513. HACD4p_no_2_fwd_complex_formation
   PAS_chr4_0988_folding => HACD4p_no_2_fwd_complex  (cytoplasm)

10514. HACD4p_no_2_rvs_complex_formation
   PAS_chr4_0988_folding => HACD4p_no_2_rvs_complex  (cytoplasm)

10515. HACD5p_no_2_fwd_complex_formation
   PAS_chr4_0988_folding => HACD5p_no_2_fwd_complex  (cytoplasm)

10516. HACD5p_no_2_rvs_complex_formation
   PAS_chr4_0988_folding => HACD5p_no_2_rvs_complex  (cytoplasm)

10517. HACD6p_no_2_fwd_complex_formation
   PAS_chr4_0988_folding => HACD6p_no_2_fwd_complex  (cytoplasm)

10518. HACD6p_no_2_rvs_complex_formation
   PAS_chr4_0988_folding => HACD6p_no_2_rvs_complex  (cytoplasm)

10519. HACD7p_no_2_fwd_complex_formation
   PAS_chr4_0988_folding => HACD7p_no_2_fwd_complex  (cytoplasm)

10520. HACD7p_no_2_rvs_complex_formation
   PAS_chr4_0988_folding => HACD7p_no_2_rvs_complex  (cytoplasm)

10521. HACD8p_no_2_fwd_complex_formation
   PAS_chr4_0988_folding => HACD8p_no_2_fwd_complex  (cytoplasm)

10522. HACD8p_no_2_rvs_complex_formation
   PAS_chr4_0988_folding => HACD8p_no_2_rvs_complex  (cytoplasm)

10523. HCITSm_no_2_fwd_complex_formation
   PAS_chr1-1_0313_folding => HCITSm_no_2_fwd_complex  (cytoplasm)